# Cardiolipin Biosynthesis CL(18:4(6Z,9Z,12Z,15Z)/22:6(4Z,7Z,10Z,13Z,16Z,19Z)/18:2(9Z,12Z)/20:3(11Z,14Z,17Z)) (SMP0343031)

Organism: Mus musculus
Category: Metabolite Pathway / Metabolic

## Description
Cardiolipin (CL) is an important component of the inner mitochondrial membrane where it constitutes about 20% of the total lipid composition. It is essential for the optimal function of numerous enzymes that are involved in mitochondrial energy metabolism (Wikipedia). Cardiolipin biosynthesis occurs mainly in the mitochondria, but there also exists an alternative synthesis route for CDP-diacylglycerol that takes place in the endoplasmic reticulum. This second route may supplement this pathway. All membrane-localized enzymes are coloured dark green in the image. First, dihydroxyacetone phosphate (or glycerone phosphate) from glycolysis is used by the cytosolic enzyme glycerol-3-phosphate dehydrogenase [NAD(+)] to synthesize sn-glycerol 3-phosphate. Second, the mitochondrial outer membrane enzyme glycerol-3-phosphate acyltransferase esterifies an acyl-group to the sn-1 position of sn-glycerol 3-phosphate to form 1-acyl-sn-glycerol 3-phosphate (lysophosphatidic acid or LPA). Third, the enzyme 1-acyl-sn-glycerol-3-phosphate acyltransferase converts LPA into phosphatidic acid (PA or 1,2-diacyl-sn-glycerol 3-phosphate) by esterifying an acyl-group to the sn-2 position of the glycerol backbone. PA is then transferred to the inner mitochondrial membrane to continue cardiolipin synthesis. Fourth, magnesium-dependent phosphatidate cytidylyltransferase catalyzes the conversion of PA into CDP-diacylglycerol. Fifth, CDP-diacylglycerol--glycerol-3-phosphate 3-phosphatidyltransferase synthesizes phosphatidylglycerophosphate (PGP). Sixth, phosphatidylglycerophosphatase and protein-tyrosine phosphatase dephosphorylates PGP to form phosphatidylglycerol (PG). Last, cardiolipin synthase catalyzes the synthesis of cardiolipin by transferring a phosphatidyl group from a second CDP-diacylglycerol to PG. It requires a divalent metal cation cofactor.

## Reactions among these elements
1. Dihydroxyacetone phosphate + NADH => Glycerol 3-phosphate + NAD; catalysed by Glycerol-3-phosphate dehydrogenase [NAD(+)], cytoplasmic (Gpd1)
2. Stearidonoyl-CoA + Glycerol 3-phosphate => Coenzyme A + LysoPA(18:4(6Z,9Z,12Z,15Z)/0:0); catalysed by Glycerol-3-phosphate acyltransferase (Gpam)
3. LysoPA(18:4(6Z,9Z,12Z,15Z)/0:0) + Docosahexaenoyl-CoA => Coenzyme A + PA(18:4(6Z,9Z,12Z,15Z)/22:6(4Z,7Z,10Z,13Z,16Z,19Z)); catalysed by 1-Acyl-sn-glycerol-3-phosphate acyltransferase epsilon

## Proteins
Glycerol-3-phosphate dehydrogenase [NAD(+)], cytoplasmic (Gpd1, P13707); Glycerol-3-phosphate dehydrogenase [NAD(+)], cytoplasmic (Gpd1, Q5DTS5); 1-Acyl-sn-glycerol-3-phosphate acyltransferase epsilon (Agpat5, Q9D1E8); 1-acyl-sn-glycerol-3-phosphate acyltransferase epsilon (Agpat5, Q8CGN6); Phosphatidate cytidylyltransferase 2 (Cds2, Q99L43); Phosphatidate cytidylyltransferase 2 (Cds2, Q6NSU1); CDP-diacylglycerol--glycerol-3-phosphate 3-phosphatidyltransferase, mitochondrial (Pgs1, Q8BHF7); CDP-diacylglycerol--glycerol-3-phosphate 3-phosphatidyltransferase, mitochondrial (Pgs1, Q8R4R7); Phosphatidylglycerophosphatase and protein-tyrosine phosphatase 1 (Ptpmt1, Q66GT5); Phosphatidylglycerophosphatase and protein-tyrosine phosphatase 1 (Ptpmt1, Q9D622); Glycerol-3-phosphate acyltransferase; Cardiolipin synthase

## Genes in the diagram
Gpam, Crls1

## Metabolites
Coenzyme A; Cytidine monophosphate; Cytidine triphosphate; Dihydroxyacetone phosphate; Docosahexaenoyl-CoA; Glycerol 3-phosphate; Hydrogen Ion; LysoPA(18:4(6Z,9Z,12Z,15Z)/0:0); NAD; NADH; PA(18:4(6Z,9Z,12Z,15Z)/22:6(4Z,7Z,10Z,13Z,16Z,19Z)); PG(16:0/16:0); Phosphate; Pyrophosphate; Stearidonoyl-CoA; Water

## References
PMID 3027100, PMID 3755721, PMID 3015943, PMID 1721057, PMID 16682971, PMID 16141072